iPfal19, curated P. falciparum 3D7 (maureencarey/paradigm): Fatty Acid Metabolism
Organism: Plasmodium falciparum 3D7
3 reactions and 2 genes.
The model file names no subsystems; reactions are grouped by the subsystem or pathway that their identifiers have in BiGG, VMH, KEGG or MetaCyc, so a group may be only a fragment of its pathway.

- H+ + NADPH + O2 + Palmitoyl-CoA (n-C16:0CoA) → 2 H2O + Hexadecenoyl-CoA (n-C16:1CoA) + NADP+ in the cytosol. stearoyl-CoA 9-desaturase (EC 1.14.19.1), encoded by SCD.
- H+ + NADPH + O2 + Stearoyl-CoA (n-C18:0CoA) → 2 H2O + NADP+ + Octadecenoyl-CoA (n-C18:1CoA) in the cytosol. stearoyl-CoA 9-desaturase (EC 1.14.19.1), encoded by SCD.
- Chsterol c + Phosphatidylcholine → Lysophosphatidylcholine + Cholesterol ester in the cytosol. phosphatidylcholine-sterol O-acyltransferase, encoded by PL.